One subsystem of output_pathwaytools_HS (PaulineGHG/aucomana), a genome-scale metabolic model of an organism or community that the file does not name: 3 reactions and 3 genes.

1. nicotinate-nucleotide--dimethylbenzimidazole phosphoribosyltransferase
   β-nicotinate D-ribonucleotide + 5,6-dimethylbenzimidazole => α-ribazole 5'-phosphate + nicotinate + H+  (cytosol)
   Genes: CP000802_1_2106

2. cobalamin 5'-phosphate synthase
   adenosylcobinamide-GDP + α-ribazole 5'-phosphate => adenosylcobalamin 5'-phosphate + GMP + H+  (cytosol)
   Genes: CP000802_1_2107

3. alpha-ribazole phosphatase
   adenosylcobalamin 5'-phosphate + H2O => adenosylcobalamin + phosphate  (cytosol)
   Genes: CP000802_1_0689

Subsystem: adenosylcobalamin biosynthesis from adenosylcobinamide-GDP I